A KEGG organism pathway
Organism: Corynebacterium pseudotuberculosis Cp162 (Prokaryotes > Bacteria > Actinomycetota > Corynebacterium)
Projected from a reference pathway through KEGG orthologs, so not all of it need apply to this organism.

Reaction sequence 1 (genes listed for only part of it):
1. Pyruvate => (R)-2-Methylmalate. Reaction R07399. No gene is listed for this step.
2. (R)-2-Methylmalate <=> 2-Methylmaleate. (R)-2-Methylmalate <=> 2-Methylmaleate + H2O (R03896, EC 4.2.1.35). Catalysed by 3-isopropylmalate/(R)-2-methylmalate dehydratase large subunit: leuC (CP162_06535); 3-isopropylmalate/(R)-2-methylmalate dehydratase small subunit: leuD (CP162_06530).
3. 2-Methylmaleate <=> D-erythro-3-Methylmalate. 2-Methylmaleate + H2O <=> D-erythro-3-Methylmalate (R03898, EC 4.2.1.35). Catalysed by 3-isopropylmalate/(R)-2-methylmalate dehydratase large subunit: leuC; 3-isopropylmalate/(R)-2-methylmalate dehydratase small subunit: leuD.
4. D-erythro-3-Methylmalate <=> 2-Oxobutanoate. 2-Oxobutanoate + CO2 + NADH + H+ <=> D-erythro-3-Methylmalate + NAD+ (R00994, EC 1.1.1.85). Catalysed by 3-isopropylmalate dehydrogenase: CP162_06610.

Further reactions:
Pyruvate => (S)-2-Acetolactate. (S)-2-Acetolactate + CO2 <=> 2 Pyruvate (R00226, EC 2.2.1.6). Catalysed by acetolactate synthase I/III small subunit: ilvN (CP162_06640).
(S)-2-Acetolactate => (R)-Acetoin. (S)-2-Acetolactate <=> (R)-Acetoin + CO2 (R02948, EC 4.1.1.5). Catalysed by acetolactate decarboxylase: budA (CP162_07160).
Itaconyl-CoA <=> Itaconate. Succinyl-CoA + Itaconate <=> Succinate + Itaconyl-CoA (R02407, EC 2.8.3.-). Catalysed by itaconate CoA-transferase: CP162_05275.
(3S)-Citramalyl-CoA <=> Pyruvate. (3S)-Citramalyl-CoA <=> Acetyl-CoA + Pyruvate (R00237, EC 4.1.3.25). Catalysed by (S)-citramalyl-CoA lyase: CP162_05285.
(3S)-Citramalyl-CoA <=> Itaconyl-CoA. (3S)-Citramalyl-CoA <=> Itaconyl-CoA + H2O (R02491, EC 4.2.1.56). Catalysed by itaconyl-CoA hydratase: CP162_05280.
(S)-2-Methylmalate <=> (3S)-Citramalyl-CoA. Succinyl-CoA + (S)-2-Methylmalate <=> Succinate + (3S)-Citramalyl-CoA (R03154, EC 2.8.3.22). Catalysed by itaconate CoA-transferase: CP162_05275.

Name of this pathway: C5-Branched dibasic acid metabolism - Corynebacterium pseudotuberculosis Cp162
KEGG pathway cou00660
Class: Metabolism > Carbohydrate metabolism
